One subsystem of Lactobacillus taiwanensis strain 609u (Tjmoutinho/Lactobacillus), a genome-scale metabolic model of Lactobacillus taiwanensis: 6 reactions and 2 genes.
The model file names no subsystems; reactions are grouped by the subsystem or pathway that their identifiers have in BiGG, VMH, KEGG or MetaCyc, so a group may be only a fragment of its pathway.

1. chenodeoxycholoyltaurine amidohydrolase, EC 3.5.1.24, 3.5.1.74
   H2O + Taurochenodeoxycholate <-> Taurine + Chenodiol  (cytosol)
   Genes: 508451_._3_._peg_._1587

2. Taurocholate amidohydrolase, EC 3.5.1.24
   H2O + Taurocholate <-> Taurine + Cholate  (cytosol)
   Genes: 508451_._3_._peg_._1587

3. Glycocholate amidohydrolase, EC 3.5.1.24
   H2O + Glycocholate <-> Glycine + Cholate  (cytosol)
   Genes: 508451_._3_._peg_._1587

4. Glycochenodeoxycholate amidohydrolase, EC 3.5.1.24
   H2O + Glycochenodeoxycholate <-> Glycine + Chenodiol  (cytosol)
   Genes: 508451_._3_._peg_._1587

5. 3alpha,7alpha,12alpha-trihydroxy-5beta-cholanoyl-CoA:propanoyl-CoA C-acyltransferase, EC 2.3.1.176
   Propionyl-CoA + Choloyl-CoA <-> CoA + 3alpha,7alpha,12alpha-Trihydroxy-5beta-24-oxocholestanoyl-CoA  (cytosol)
   Genes: 508451_._3_._peg_._2296

6. Propanoyl-CoA:acetyl-CoA C-acyltransferase, EC 2.3.1.176
   Propionyl-CoA + Chenodeoxycholoyl-CoA <-> CoA + 3alpha,7alpha-Dihydroxy-5beta-24-oxocholestanoyl-CoA  (cytosol)
   Genes: 508451_._3_._peg_._2296

Genes: 508451_._3_._peg_._1587, 508451_._3_._peg_._2296

Subsystem: Primary bile acid biosynthesis